Pantothenate and CoA biosynthesis in an organism or community that the file does not name
Subsystem of gapfilled_cpd00264_c0 (C-CoMP-STC/GEM-mit1002), a genome-scale metabolic model of an organism or community that the file does not name. It holds 15 reactions and 12 genes.
The model file names no subsystems; reactions are grouped by the subsystem or pathway that their identifiers have in BiGG, VMH, KEGG or MetaCyc, so a group may be only a fragment of its pathway.

1. ATP:pantothenate 4'-phosphotransferase (rxn12510_c0), EC 2.7.1.33
   ATP + PAN => ADP + H+ + 4-phosphopantothenate  (cytosol)
   Genes: 3422

2. (R)-4'-Phosphopantothenate:L-cysteine ligase (rxn09177_c0), EC 6.3.2.5
   CTP + L-Cysteine + 4-phosphopantothenate => PPi + CMP + 2 H+ + (R)-4'-Phosphopantothenoyl-L-cysteine  (cytosol)
   Genes: 44

3. N-[(R)-4'-Phosphopantothenoyl]-L-cysteine carboxy-lyase (rxn02341_c0), EC 4.1.1.36
   H+ + (R)-4'-Phosphopantothenoyl-L-cysteine => CO2 + Phosphopantetheine  (cytosol)
   Genes: 44

4. ATP:pantetheine-4'-phosphate adenylyltransferase (rxn02175_c0), EC 2.7.7.3
   ATP + Phosphopantetheine => PPi + Dephospho-CoA  (cytosol)
   Genes: 54

5. ATP:dephospho-CoA 3'-phosphotransferase (rxn00100_c0), EC 2.7.1.24
   ATP + Dephospho-CoA => ADP + CoA + H+  (cytosol)
   Genes: 2909

6. (R)-4'-Phosphopantothenate:L-cysteine ligase (rxn12512_c0), EC 6.3.2.5, 6.3.2.51
   ATP + L-Cysteine + 4-phosphopantothenate => PPi + AMP + 2 H+ + (R)-4'-Phosphopantothenoyl-L-cysteine  (cytosol)
   Genes: 44

7. ATP:pantothenate 4'-phosphotransferase (rxn03047_c0), EC 2.7.1.33
   ATP + N-Pantothenoylcysteine => ADP + H+ + (R)-4'-Phosphopantothenoyl-L-cysteine  (cytosol)
   Genes: 3422

8. (R)-Pantoate:NADP+ 2-oxidoreductase (rxn01790_c0), EC 1.1.1.169
   NADP + Pantoate <=> NADPH + H+ + 2-Dehydropantoate  (cytosol)
   Genes: 1304 or 1183 or 1998

9. 5,10-Methylenetetrahydrofolate:3-methyl-2-oxobutanoate hydroxymethyltransferase (rxn00912_c0), EC 2.1.2.11
   H2O + 3-Methyl-2-oxobutanoate + 5-10-Methylenetetrahydrofolate <=> Tetrahydrofolate + 2-Dehydropantoate  (cytosol)
   Genes: 3573

10. ATP:pantothenate 4'-phosphotransferase (rxn02128_c0), EC 2.7.1.33, 2.7.1.34
   ATP + Pantetheine => ADP + H+ + Phosphopantetheine  (cytosol)
   Genes: 3422

11. pyruvate:pyruvate acetaldehydetransferase (decarboxylating) (rxn00003_c0), EC 2.2.1.6
   2 Pyruvate + H+ => CO2 + ALCTT  (cytosol)

12. 2,3-Dihydroxy-3-methylbutanoate:NADP+ oxidoreductase (isomerizing) (rxn02186_c0), EC 1.1.1.86
   NADPH + H+ + ALCTT <=> NADP + 2,3-Dihydroxy-isovalerate  (cytosol)
   Genes: 3924

13. 2,3-Dihydroxy-3-methylbutanoate hydro-lyase (rxn00898_c0), EC 4.2.1.9
   2,3-Dihydroxy-isovalerate => H2O + 3-Methyl-2-oxobutanoate  (cytosol)
   Genes: 3920

14. [Acyl-carrier-protein] 4'-pantetheine-phosphohydrolase (rxn06022_c0), EC 3.1.4.14
   H2O + ACP => 2 H+ + Phosphopantetheine + apo-ACP  (cytosol)
   Genes: 2434

15. CoA:apo-[acyl-carrier-protein] pantetheinephosphotransferase (rxn06023_c0), EC 2.7.8.-, 2.7.8.7
   CoA + apo-ACP <=> Adenosine 3-5-bisphosphate + ACP  (cytosol)
   Genes: 772

Genes: 44, 3920, 2909, 54, 2434, 772, 3422, 1304, 1183, 1998, 3573, 3924